One subsystem of AGORA2 Bifidobacterium sp MSTE12, a genome-scale metabolic model of Bifidobacterium sp MSTE12, version 2.01: 6 reactions and 5 genes.

reaction | equation | compartment | EC | gene rule | PMID
L-2-Amino-6-oxopimelate conversion to 2,3,4,5-Tetrahydrodipicolinate (spontaneous) | L-2-Amino-6-oxopimelate => H2O + H+ + 2,3,4,5-Tetrahydrodipicolinate | cytosol | - | - | -
tetrahydrodipicolinate succinylase | H2O + Succinyl-CoA + 2,3,4,5-Tetrahydrodipicolinate => CoA + N-Succinyl-2-L-amino-6-oxoheptanedioate | cytosol | 2.3.1.117 | HMPREF1494_RS02165 | -
succinyldiaminopimelate transaminase | 2-Oxoglutarate + N-Succinyl-LL-2,6-diaminoheptanedioate <=> L-glutamate + N-Succinyl-2-L-amino-6-oxoheptanedioate | cytosol | 2.6.1.17 | HMPREF1494_RS07445 | -
succinyl-diaminopimelate desuccinylase | H2O + N-Succinyl-LL-2,6-diaminoheptanedioate => LL-2,6-Diaminoheptanedioate + Succinate | cytosol | 3.5.1.18 | HMPREF1494_RS00870 | -
diaminopimelate epimerase | LL-2,6-Diaminoheptanedioate <=> meso-2,6-Diaminoheptanedioate | cytosol | 5.1.1.7 | HMPREF1494_RS09320 | -
diaminopimelate decarboxylase | meso-2,6-Diaminoheptanedioate + H+ => CO2 + L-lysine | cytosol | 4.1.1.20 | HMPREF1494_RS05865 | -

Subsystem: Lysine metabolism